pcSecKmarx (edkerk/pcSecYeastSpecies): Reactions with no subsystem (part 95 of 112)
Organism: an organism or community that the file does not name
17112 reactions and 738 genes.

- 1501 ATP + 3002 H2O + 1501 GTP + 40 Val-tRNA(Val) + 49 Ile-tRNA(Ile) + 61 Leu-tRNA(Leu) + 15 Trp-tRNA(Trp) + 19 Met-tRNA(Met) + 12 Cys-tRNA(Cys) + 18 His-tRNA(His) + 26 Tyr-tRNA(Tyr) + 37 Ala-tRNA(Ala) + 39 Asn-tRNA(Asn) + 30 Gln-tRNA(Gln) + 42 Gly-tRNA(Gly) + 59 Lys-tRNA(Lys) + 48 Phe-tRNA(Phe) + 26 Pro-tRNA(Pro) + 52 Ser-tRNA(Ser) + 31 Thr-tRNA(Thr) + 42 Asp-tRNA(Asp) + 36 s_0428 + 68 s_0748 -> 3002 H+ + 1501 ADP + 3002 phosphate + 1501 GDP + 40 tRNA(Val), cytoplasmic + 49 tRNA(Ile), cytoplasmic + 61 tRNA(Leu), cytoplasmic + 15 tRNA(Trp), cytoplasmic + 19 tRNA(Met), cytoplasmic + 12 tRNA(Cys), cytoplasmic + 18 tRNA(His), cytoplasmic + 26 tRNA(Tyr), cytoplasmic + 37 tRNA(Ala), cytoplasmic + 39 tRNA(Asn), cytoplasmic + 30 tRNA(Gln), cytoplasmic + 42 tRNA(Gly), cytoplasmic + 59 tRNA(Lys), cytoplasmic + 48 tRNA(Phe), cytoplasmic + 26 tRNA(Pro), cytoplasmic + 52 tRNA(Ser), cytoplasmic + 31 tRNA(Thr), cytoplasmic + 42 tRNA(Asp), cytoplasmic + KLMA 80064 peptide + 36 s_1583 + 68 s_1591 in the cytoplasm. r_KLMA_80064_peptide_translation, no gene assigned.
- 1207 ATP + 2414 H2O + 1207 GTP + 40 Val-tRNA(Val) + 25 Ile-tRNA(Ile) + 57 Leu-tRNA(Leu) + 11 Trp-tRNA(Trp) + 9 Met-tRNA(Met) + 17 Cys-tRNA(Cys) + 13 His-tRNA(His) + 21 Tyr-tRNA(Tyr) + 46 Ala-tRNA(Ala) + 28 Asn-tRNA(Asn) + 30 Gln-tRNA(Gln) + 36 Gly-tRNA(Gly) + 30 Lys-tRNA(Lys) + 22 Phe-tRNA(Phe) + 32 Pro-tRNA(Pro) + 49 Ser-tRNA(Ser) + 36 Thr-tRNA(Thr) + 41 Asp-tRNA(Asp) + 25 s_0428 + 35 s_0748 -> 2414 H+ + 1207 ADP + 2414 phosphate + 1207 GDP + 40 tRNA(Val), cytoplasmic + 25 tRNA(Ile), cytoplasmic + 57 tRNA(Leu), cytoplasmic + 11 tRNA(Trp), cytoplasmic + 9 tRNA(Met), cytoplasmic + 17 tRNA(Cys), cytoplasmic + 13 tRNA(His), cytoplasmic + 21 tRNA(Tyr), cytoplasmic + 46 tRNA(Ala), cytoplasmic + 28 tRNA(Asn), cytoplasmic + 30 tRNA(Gln), cytoplasmic + 36 tRNA(Gly), cytoplasmic + 30 tRNA(Lys), cytoplasmic + 22 tRNA(Phe), cytoplasmic + 32 tRNA(Pro), cytoplasmic + 49 tRNA(Ser), cytoplasmic + 36 tRNA(Thr), cytoplasmic + 41 tRNA(Asp), cytoplasmic + KLMA 80066 peptide + 25 s_1583 + 35 s_1591 in the cytoplasm. r_KLMA_80066_peptide_translation, no gene assigned.
- 631 ATP + 1262 H2O + 631 GTP + 25 Val-tRNA(Val) + 15 Ile-tRNA(Ile) + 24 Leu-tRNA(Leu) + 8 Trp-tRNA(Trp) + 9 Met-tRNA(Met) + 4 Cys-tRNA(Cys) + 4 His-tRNA(His) + 15 Tyr-tRNA(Tyr) + 22 Ala-tRNA(Ala) + 7 Asn-tRNA(Asn) + 11 Gln-tRNA(Gln) + 26 Gly-tRNA(Gly) + 21 Lys-tRNA(Lys) + 23 Phe-tRNA(Phe) + 13 Pro-tRNA(Pro) + 32 Ser-tRNA(Ser) + 21 Thr-tRNA(Thr) + 10 Asp-tRNA(Asp) + 15 s_0428 + 10 s_0748 -> 1262 H+ + 631 ADP + 1262 phosphate + 631 GDP + 25 tRNA(Val), cytoplasmic + 15 tRNA(Ile), cytoplasmic + 24 tRNA(Leu), cytoplasmic + 8 tRNA(Trp), cytoplasmic + 9 tRNA(Met), cytoplasmic + 4 tRNA(Cys), cytoplasmic + 4 tRNA(His), cytoplasmic + 15 tRNA(Tyr), cytoplasmic + 22 tRNA(Ala), cytoplasmic + 7 tRNA(Asn), cytoplasmic + 11 tRNA(Gln), cytoplasmic + 26 tRNA(Gly), cytoplasmic + 21 tRNA(Lys), cytoplasmic + 23 tRNA(Phe), cytoplasmic + 13 tRNA(Pro), cytoplasmic + 32 tRNA(Ser), cytoplasmic + 21 tRNA(Thr), cytoplasmic + 10 tRNA(Asp), cytoplasmic + KLMA 80068 peptide + 15 s_1583 + 10 s_1591 in the cytoplasm. r_KLMA_80068_peptide_translation, no gene assigned.
- 1179 ATP + 2358 H2O + 1179 GTP + 26 Val-tRNA(Val) + 45 Ile-tRNA(Ile) + 58 Leu-tRNA(Leu) + 16 Trp-tRNA(Trp) + 19 Met-tRNA(Met) + 13 Cys-tRNA(Cys) + 9 His-tRNA(His) + 36 Tyr-tRNA(Tyr) + 45 Ala-tRNA(Ala) + 23 Asn-tRNA(Asn) + 15 Gln-tRNA(Gln) + 54 Gly-tRNA(Gly) + 20 Lys-tRNA(Lys) + 34 Phe-tRNA(Phe) + 24 Pro-tRNA(Pro) + 44 Ser-tRNA(Ser) + 32 Thr-tRNA(Thr) + 26 Asp-tRNA(Asp) + 21 s_0428 + 29 s_0748 -> 2358 H+ + 1179 ADP + 2358 phosphate + 1179 GDP + 26 tRNA(Val), cytoplasmic + 45 tRNA(Ile), cytoplasmic + 58 tRNA(Leu), cytoplasmic + 16 tRNA(Trp), cytoplasmic + 19 tRNA(Met), cytoplasmic + 13 tRNA(Cys), cytoplasmic + 9 tRNA(His), cytoplasmic + 36 tRNA(Tyr), cytoplasmic + 45 tRNA(Ala), cytoplasmic + 23 tRNA(Asn), cytoplasmic + 15 tRNA(Gln), cytoplasmic + 54 tRNA(Gly), cytoplasmic + 20 tRNA(Lys), cytoplasmic + 34 tRNA(Phe), cytoplasmic + 24 tRNA(Pro), cytoplasmic + 44 tRNA(Ser), cytoplasmic + 32 tRNA(Thr), cytoplasmic + 26 tRNA(Asp), cytoplasmic + KLMA 80071 peptide + 21 s_1583 + 29 s_1591 in the cytoplasm. r_KLMA_80071_peptide_translation, no gene assigned.
- 1033 ATP + 2066 H2O + 1033 GTP + 29 Val-tRNA(Val) + 46 Ile-tRNA(Ile) + 58 Leu-tRNA(Leu) + 7 Trp-tRNA(Trp) + 16 Met-tRNA(Met) + 16 Cys-tRNA(Cys) + 8 His-tRNA(His) + 26 Tyr-tRNA(Tyr) + 27 Ala-tRNA(Ala) + 17 Asn-tRNA(Asn) + 22 Gln-tRNA(Gln) + 32 Gly-tRNA(Gly) + 24 Lys-tRNA(Lys) + 32 Phe-tRNA(Phe) + 14 Pro-tRNA(Pro) + 45 Ser-tRNA(Ser) + 39 Thr-tRNA(Thr) + 12 Asp-tRNA(Asp) + 19 s_0428 + 27 s_0748 -> 2066 H+ + 1033 ADP + 2066 phosphate + 1033 GDP + 29 tRNA(Val), cytoplasmic + 46 tRNA(Ile), cytoplasmic + 58 tRNA(Leu), cytoplasmic + 7 tRNA(Trp), cytoplasmic + 16 tRNA(Met), cytoplasmic + 16 tRNA(Cys), cytoplasmic + 8 tRNA(His), cytoplasmic + 26 tRNA(Tyr), cytoplasmic + 27 tRNA(Ala), cytoplasmic + 17 tRNA(Asn), cytoplasmic + 22 tRNA(Gln), cytoplasmic + 32 tRNA(Gly), cytoplasmic + 24 tRNA(Lys), cytoplasmic + 32 tRNA(Phe), cytoplasmic + 14 tRNA(Pro), cytoplasmic + 45 tRNA(Ser), cytoplasmic + 39 tRNA(Thr), cytoplasmic + 12 tRNA(Asp), cytoplasmic + KLMA 80074 peptide + 19 s_1583 + 27 s_1591 in the cytoplasm. r_KLMA_80074_peptide_translation, no gene assigned.
- 755 ATP + 1510 H2O + 755 GTP + 26 Val-tRNA(Val) + 26 Ile-tRNA(Ile) + 18 Leu-tRNA(Leu) + 10 Met-tRNA(Met) + 5 Cys-tRNA(Cys) + 7 His-tRNA(His) + 8 Tyr-tRNA(Tyr) + 29 Ala-tRNA(Ala) + 12 Asn-tRNA(Asn) + 14 Gln-tRNA(Gln) + 36 Gly-tRNA(Gly) + 24 Lys-tRNA(Lys) + 17 Phe-tRNA(Phe) + 22 Pro-tRNA(Pro) + 35 Ser-tRNA(Ser) + 22 Thr-tRNA(Thr) + 20 Asp-tRNA(Asp) + 21 s_0428 + 25 s_0748 -> 1510 H+ + 755 ADP + 1510 phosphate + 755 GDP + 26 tRNA(Val), cytoplasmic + 26 tRNA(Ile), cytoplasmic + 18 tRNA(Leu), cytoplasmic + 10 tRNA(Met), cytoplasmic + 5 tRNA(Cys), cytoplasmic + 7 tRNA(His), cytoplasmic + 8 tRNA(Tyr), cytoplasmic + 29 tRNA(Ala), cytoplasmic + 12 tRNA(Asn), cytoplasmic + 14 tRNA(Gln), cytoplasmic + 36 tRNA(Gly), cytoplasmic + 24 tRNA(Lys), cytoplasmic + 17 tRNA(Phe), cytoplasmic + 22 tRNA(Pro), cytoplasmic + 35 tRNA(Ser), cytoplasmic + 22 tRNA(Thr), cytoplasmic + 20 tRNA(Asp), cytoplasmic + KLMA 80099 peptide + 21 s_1583 + 25 s_1591 in the cytoplasm. r_KLMA_80099_peptide_translation, no gene assigned.
- 1145 ATP + 2290 H2O + 1145 GTP + 42 Val-tRNA(Val) + 44 Ile-tRNA(Ile) + 63 Leu-tRNA(Leu) + 6 Trp-tRNA(Trp) + 27 Met-tRNA(Met) + 3 Cys-tRNA(Cys) + 10 His-tRNA(His) + 23 Tyr-tRNA(Tyr) + 41 Ala-tRNA(Ala) + 17 Asn-tRNA(Asn) + 16 Gln-tRNA(Gln) + 51 Gly-tRNA(Gly) + 26 Lys-tRNA(Lys) + 34 Phe-tRNA(Phe) + 13 Pro-tRNA(Pro) + 51 Ser-tRNA(Ser) + 29 Thr-tRNA(Thr) + 15 Asp-tRNA(Asp) + 29 s_0428 + 32 s_0748 -> 2290 H+ + 1145 ADP + 2290 phosphate + 1145 GDP + 42 tRNA(Val), cytoplasmic + 44 tRNA(Ile), cytoplasmic + 63 tRNA(Leu), cytoplasmic + 6 tRNA(Trp), cytoplasmic + 27 tRNA(Met), cytoplasmic + 3 tRNA(Cys), cytoplasmic + 10 tRNA(His), cytoplasmic + 23 tRNA(Tyr), cytoplasmic + 41 tRNA(Ala), cytoplasmic + 17 tRNA(Asn), cytoplasmic + 16 tRNA(Gln), cytoplasmic + 51 tRNA(Gly), cytoplasmic + 26 tRNA(Lys), cytoplasmic + 34 tRNA(Phe), cytoplasmic + 13 tRNA(Pro), cytoplasmic + 51 tRNA(Ser), cytoplasmic + 29 tRNA(Thr), cytoplasmic + 15 tRNA(Asp), cytoplasmic + KLMA 80101 peptide + 29 s_1583 + 32 s_1591 in the cytoplasm. r_KLMA_80101_peptide_translation, no gene assigned.
- 591 ATP + 1182 H2O + 591 GTP + 10 Val-tRNA(Val) + 22 Ile-tRNA(Ile) + 32 Leu-tRNA(Leu) + 4 Trp-tRNA(Trp) + 10 Met-tRNA(Met) + 2 Cys-tRNA(Cys) + 5 His-tRNA(His) + 13 Tyr-tRNA(Tyr) + 22 Ala-tRNA(Ala) + 11 Asn-tRNA(Asn) + 10 Gln-tRNA(Gln) + 21 Gly-tRNA(Gly) + 16 Lys-tRNA(Lys) + 15 Phe-tRNA(Phe) + 11 Pro-tRNA(Pro) + 27 Ser-tRNA(Ser) + 31 Thr-tRNA(Thr) + 9 Asp-tRNA(Asp) + 17 s_0428 + 7 s_0748 -> 1182 H+ + 591 ADP + 1182 phosphate + 591 GDP + 10 tRNA(Val), cytoplasmic + 22 tRNA(Ile), cytoplasmic + 32 tRNA(Leu), cytoplasmic + 4 tRNA(Trp), cytoplasmic + 10 tRNA(Met), cytoplasmic + 2 tRNA(Cys), cytoplasmic + 5 tRNA(His), cytoplasmic + 13 tRNA(Tyr), cytoplasmic + 22 tRNA(Ala), cytoplasmic + 11 tRNA(Asn), cytoplasmic + 10 tRNA(Gln), cytoplasmic + 21 tRNA(Gly), cytoplasmic + 16 tRNA(Lys), cytoplasmic + 15 tRNA(Phe), cytoplasmic + 11 tRNA(Pro), cytoplasmic + 27 tRNA(Ser), cytoplasmic + 31 tRNA(Thr), cytoplasmic + 9 tRNA(Asp), cytoplasmic + KLMA 80106 peptide + 17 s_1583 + 7 s_1591 in the cytoplasm. r_KLMA_80106_peptide_translation, no gene assigned.
- 1113 ATP + 2226 H2O + 1113 GTP + 19 Val-tRNA(Val) + 34 Ile-tRNA(Ile) + 49 Leu-tRNA(Leu) + 12 Trp-tRNA(Trp) + 15 Met-tRNA(Met) + 3 Cys-tRNA(Cys) + 13 His-tRNA(His) + 28 Tyr-tRNA(Tyr) + 32 Ala-tRNA(Ala) + 22 Asn-tRNA(Asn) + 15 Gln-tRNA(Gln) + 48 Gly-tRNA(Gly) + 41 Lys-tRNA(Lys) + 29 Phe-tRNA(Phe) + 35 Pro-tRNA(Pro) + 25 Ser-tRNA(Ser) + 36 Thr-tRNA(Thr) + 39 Asp-tRNA(Asp) + 19 s_0428 + 42 s_0748 -> 2226 H+ + 1113 ADP + 2226 phosphate + 1113 GDP + 19 tRNA(Val), cytoplasmic + 34 tRNA(Ile), cytoplasmic + 49 tRNA(Leu), cytoplasmic + 12 tRNA(Trp), cytoplasmic + 15 tRNA(Met), cytoplasmic + 3 tRNA(Cys), cytoplasmic + 13 tRNA(His), cytoplasmic + 28 tRNA(Tyr), cytoplasmic + 32 tRNA(Ala), cytoplasmic + 22 tRNA(Asn), cytoplasmic + 15 tRNA(Gln), cytoplasmic + 48 tRNA(Gly), cytoplasmic + 41 tRNA(Lys), cytoplasmic + 29 tRNA(Phe), cytoplasmic + 35 tRNA(Pro), cytoplasmic + 25 tRNA(Ser), cytoplasmic + 36 tRNA(Thr), cytoplasmic + 39 tRNA(Asp), cytoplasmic + KLMA 80113 peptide + 19 s_1583 + 42 s_1591 in the cytoplasm. r_KLMA_80113_peptide_translation, no gene assigned.
- 781 ATP + 1562 H2O + 781 GTP + 26 Val-tRNA(Val) + 31 Ile-tRNA(Ile) + 53 Leu-tRNA(Leu) + 7 Trp-tRNA(Trp) + 10 Met-tRNA(Met) + 4 Cys-tRNA(Cys) + 6 His-tRNA(His) + 15 Tyr-tRNA(Tyr) + 21 Ala-tRNA(Ala) + 19 Asn-tRNA(Asn) + 8 Gln-tRNA(Gln) + 33 Gly-tRNA(Gly) + 8 Lys-tRNA(Lys) + 27 Phe-tRNA(Phe) + 11 Pro-tRNA(Pro) + 31 Ser-tRNA(Ser) + 35 Thr-tRNA(Thr) + 15 Asp-tRNA(Asp) + 13 s_0428 + 17 s_0748 -> 1562 H+ + 781 ADP + 1562 phosphate + 781 GDP + 26 tRNA(Val), cytoplasmic + 31 tRNA(Ile), cytoplasmic + 53 tRNA(Leu), cytoplasmic + 7 tRNA(Trp), cytoplasmic + 10 tRNA(Met), cytoplasmic + 4 tRNA(Cys), cytoplasmic + 6 tRNA(His), cytoplasmic + 15 tRNA(Tyr), cytoplasmic + 21 tRNA(Ala), cytoplasmic + 19 tRNA(Asn), cytoplasmic + 8 tRNA(Gln), cytoplasmic + 33 tRNA(Gly), cytoplasmic + 8 tRNA(Lys), cytoplasmic + 27 tRNA(Phe), cytoplasmic + 11 tRNA(Pro), cytoplasmic + 31 tRNA(Ser), cytoplasmic + 35 tRNA(Thr), cytoplasmic + 15 tRNA(Asp), cytoplasmic + KLMA 80122 peptide + 13 s_1583 + 17 s_1591 in the cytoplasm. r_KLMA_80122_peptide_translation, no gene assigned.
- 819 ATP + 1638 H2O + 819 GTP + 40 Val-tRNA(Val) + 25 Ile-tRNA(Ile) + 38 Leu-tRNA(Leu) + 9 Trp-tRNA(Trp) + 15 Met-tRNA(Met) + 9 Cys-tRNA(Cys) + 8 His-tRNA(His) + 25 Tyr-tRNA(Tyr) + 20 Ala-tRNA(Ala) + 10 Asn-tRNA(Asn) + 11 Gln-tRNA(Gln) + 21 Gly-tRNA(Gly) + 19 Lys-tRNA(Lys) + 23 Phe-tRNA(Phe) + 4 Pro-tRNA(Pro) + 37 Ser-tRNA(Ser) + 22 Thr-tRNA(Thr) + 22 Asp-tRNA(Asp) + 26 s_0428 + 25 s_0748 -> 1638 H+ + 819 ADP + 1638 phosphate + 819 GDP + 40 tRNA(Val), cytoplasmic + 25 tRNA(Ile), cytoplasmic + 38 tRNA(Leu), cytoplasmic + 9 tRNA(Trp), cytoplasmic + 15 tRNA(Met), cytoplasmic + 9 tRNA(Cys), cytoplasmic + 8 tRNA(His), cytoplasmic + 25 tRNA(Tyr), cytoplasmic + 20 tRNA(Ala), cytoplasmic + 10 tRNA(Asn), cytoplasmic + 11 tRNA(Gln), cytoplasmic + 21 tRNA(Gly), cytoplasmic + 19 tRNA(Lys), cytoplasmic + 23 tRNA(Phe), cytoplasmic + 4 tRNA(Pro), cytoplasmic + 37 tRNA(Ser), cytoplasmic + 22 tRNA(Thr), cytoplasmic + 22 tRNA(Asp), cytoplasmic + KLMA 80123 peptide + 26 s_1583 + 25 s_1591 in the cytoplasm. r_KLMA_80123_peptide_translation, no gene assigned.
- 741 ATP + 1482 H2O + 741 GTP + 33 Val-tRNA(Val) + 24 Ile-tRNA(Ile) + 34 Leu-tRNA(Leu) + Trp-tRNA(Trp) + 5 Met-tRNA(Met) + 4 Cys-tRNA(Cys) + 5 His-tRNA(His) + 11 Tyr-tRNA(Tyr) + 34 Ala-tRNA(Ala) + 14 Asn-tRNA(Asn) + 14 Gln-tRNA(Gln) + 31 Gly-tRNA(Gly) + 25 Lys-tRNA(Lys) + 9 Phe-tRNA(Phe) + 16 Pro-tRNA(Pro) + 21 Ser-tRNA(Ser) + 24 Thr-tRNA(Thr) + 21 Asp-tRNA(Asp) + 19 s_0428 + 25 s_0748 -> 1482 H+ + 741 ADP + 1482 phosphate + 741 GDP + 33 tRNA(Val), cytoplasmic + 24 tRNA(Ile), cytoplasmic + 34 tRNA(Leu), cytoplasmic + tRNA(Trp), cytoplasmic + 5 tRNA(Met), cytoplasmic + 4 tRNA(Cys), cytoplasmic + 5 tRNA(His), cytoplasmic + 11 tRNA(Tyr), cytoplasmic + 34 tRNA(Ala), cytoplasmic + 14 tRNA(Asn), cytoplasmic + 14 tRNA(Gln), cytoplasmic + 31 tRNA(Gly), cytoplasmic + 25 tRNA(Lys), cytoplasmic + 9 tRNA(Phe), cytoplasmic + 16 tRNA(Pro), cytoplasmic + 21 tRNA(Ser), cytoplasmic + 24 tRNA(Thr), cytoplasmic + 21 tRNA(Asp), cytoplasmic + KLMA 80130 peptide + 19 s_1583 + 25 s_1591 in the cytoplasm. r_KLMA_80130_peptide_translation, no gene assigned.
- 725 ATP + 1450 H2O + 725 GTP + 31 Val-tRNA(Val) + 27 Ile-tRNA(Ile) + 29 Leu-tRNA(Leu) + 2 Trp-tRNA(Trp) + 9 Met-tRNA(Met) + Cys-tRNA(Cys) + 7 His-tRNA(His) + 8 Tyr-tRNA(Tyr) + 31 Ala-tRNA(Ala) + 22 Asn-tRNA(Asn) + 9 Gln-tRNA(Gln) + 32 Gly-tRNA(Gly) + 29 Lys-tRNA(Lys) + 13 Phe-tRNA(Phe) + 13 Pro-tRNA(Pro) + 26 Ser-tRNA(Ser) + 20 Thr-tRNA(Thr) + 18 Asp-tRNA(Asp) + 13 s_0428 + 22 s_0748 -> 1450 H+ + 725 ADP + 1450 phosphate + 725 GDP + 31 tRNA(Val), cytoplasmic + 27 tRNA(Ile), cytoplasmic + 29 tRNA(Leu), cytoplasmic + 2 tRNA(Trp), cytoplasmic + 9 tRNA(Met), cytoplasmic + tRNA(Cys), cytoplasmic + 7 tRNA(His), cytoplasmic + 8 tRNA(Tyr), cytoplasmic + 31 tRNA(Ala), cytoplasmic + 22 tRNA(Asn), cytoplasmic + 9 tRNA(Gln), cytoplasmic + 32 tRNA(Gly), cytoplasmic + 29 tRNA(Lys), cytoplasmic + 13 tRNA(Phe), cytoplasmic + 13 tRNA(Pro), cytoplasmic + 26 tRNA(Ser), cytoplasmic + 20 tRNA(Thr), cytoplasmic + 18 tRNA(Asp), cytoplasmic + KLMA 80139 peptide + 13 s_1583 + 22 s_1591 in the cytoplasm. r_KLMA_80139_peptide_translation, no gene assigned.
- 437 ATP + 874 H2O + 437 GTP + 16 Val-tRNA(Val) + 11 Ile-tRNA(Ile) + 26 Leu-tRNA(Leu) + Trp-tRNA(Trp) + 5 Met-tRNA(Met) + 7 Cys-tRNA(Cys) + 8 His-tRNA(His) + 6 Tyr-tRNA(Tyr) + 10 Ala-tRNA(Ala) + 18 Asn-tRNA(Asn) + 11 Gln-tRNA(Gln) + 10 Gly-tRNA(Gly) + 17 Lys-tRNA(Lys) + 8 Phe-tRNA(Phe) + 8 Pro-tRNA(Pro) + 15 Ser-tRNA(Ser) + 10 Thr-tRNA(Thr) + 14 Asp-tRNA(Asp) + 4 s_0428 + 13 s_0748 -> 874 H+ + 437 ADP + 874 phosphate + 437 GDP + 16 tRNA(Val), cytoplasmic + 11 tRNA(Ile), cytoplasmic + 26 tRNA(Leu), cytoplasmic + tRNA(Trp), cytoplasmic + 5 tRNA(Met), cytoplasmic + 7 tRNA(Cys), cytoplasmic + 8 tRNA(His), cytoplasmic + 6 tRNA(Tyr), cytoplasmic + 10 tRNA(Ala), cytoplasmic + 18 tRNA(Asn), cytoplasmic + 11 tRNA(Gln), cytoplasmic + 10 tRNA(Gly), cytoplasmic + 17 tRNA(Lys), cytoplasmic + 8 tRNA(Phe), cytoplasmic + 8 tRNA(Pro), cytoplasmic + 15 tRNA(Ser), cytoplasmic + 10 tRNA(Thr), cytoplasmic + 14 tRNA(Asp), cytoplasmic + KLMA 80142 peptide + 4 s_1583 + 13 s_1591 in the cytoplasm. r_KLMA_80142_peptide_translation, no gene assigned.
- 1313 ATP + 2626 H2O + 1313 GTP + 42 Val-tRNA(Val) + 36 Ile-tRNA(Ile) + 58 Leu-tRNA(Leu) + 14 Trp-tRNA(Trp) + 8 Met-tRNA(Met) + 8 Cys-tRNA(Cys) + 15 His-tRNA(His) + 22 Tyr-tRNA(Tyr) + 47 Ala-tRNA(Ala) + 28 Asn-tRNA(Asn) + 23 Gln-tRNA(Gln) + 28 Gly-tRNA(Gly) + 41 Lys-tRNA(Lys) + 44 Phe-tRNA(Phe) + 35 Pro-tRNA(Pro) + 55 Ser-tRNA(Ser) + 42 Thr-tRNA(Thr) + 44 Asp-tRNA(Asp) + 25 s_0428 + 41 s_0748 -> 2626 H+ + 1313 ADP + 2626 phosphate + 1313 GDP + 42 tRNA(Val), cytoplasmic + 36 tRNA(Ile), cytoplasmic + 58 tRNA(Leu), cytoplasmic + 14 tRNA(Trp), cytoplasmic + 8 tRNA(Met), cytoplasmic + 8 tRNA(Cys), cytoplasmic + 15 tRNA(His), cytoplasmic + 22 tRNA(Tyr), cytoplasmic + 47 tRNA(Ala), cytoplasmic + 28 tRNA(Asn), cytoplasmic + 23 tRNA(Gln), cytoplasmic + 28 tRNA(Gly), cytoplasmic + 41 tRNA(Lys), cytoplasmic + 44 tRNA(Phe), cytoplasmic + 35 tRNA(Pro), cytoplasmic + 55 tRNA(Ser), cytoplasmic + 42 tRNA(Thr), cytoplasmic + 44 tRNA(Asp), cytoplasmic + KLMA 80149 peptide + 25 s_1583 + 41 s_1591 in the cytoplasm. r_KLMA_80149_peptide_translation, no gene assigned.
- 1143 ATP + 2286 H2O + 1143 GTP + 30 Val-tRNA(Val) + 48 Ile-tRNA(Ile) + 58 Leu-tRNA(Leu) + 12 Trp-tRNA(Trp) + 11 Met-tRNA(Met) + 7 Cys-tRNA(Cys) + 8 His-tRNA(His) + 24 Tyr-tRNA(Tyr) + 30 Ala-tRNA(Ala) + 34 Asn-tRNA(Asn) + 9 Gln-tRNA(Gln) + 27 Gly-tRNA(Gly) + 48 Lys-tRNA(Lys) + 37 Phe-tRNA(Phe) + 22 Pro-tRNA(Pro) + 51 Ser-tRNA(Ser) + 27 Thr-tRNA(Thr) + 31 Asp-tRNA(Asp) + 28 s_0428 + 29 s_0748 -> 2286 H+ + 1143 ADP + 2286 phosphate + 1143 GDP + 30 tRNA(Val), cytoplasmic + 48 tRNA(Ile), cytoplasmic + 58 tRNA(Leu), cytoplasmic + 12 tRNA(Trp), cytoplasmic + 11 tRNA(Met), cytoplasmic + 7 tRNA(Cys), cytoplasmic + 8 tRNA(His), cytoplasmic + 24 tRNA(Tyr), cytoplasmic + 30 tRNA(Ala), cytoplasmic + 34 tRNA(Asn), cytoplasmic + 9 tRNA(Gln), cytoplasmic + 27 tRNA(Gly), cytoplasmic + 48 tRNA(Lys), cytoplasmic + 37 tRNA(Phe), cytoplasmic + 22 tRNA(Pro), cytoplasmic + 51 tRNA(Ser), cytoplasmic + 27 tRNA(Thr), cytoplasmic + 31 tRNA(Asp), cytoplasmic + KLMA 80151 peptide + 28 s_1583 + 29 s_1591 in the cytoplasm. r_KLMA_80151_peptide_translation, no gene assigned.
- 1113 ATP + 2226 H2O + 1113 GTP + 19 Val-tRNA(Val) + 34 Ile-tRNA(Ile) + 49 Leu-tRNA(Leu) + 12 Trp-tRNA(Trp) + 15 Met-tRNA(Met) + 3 Cys-tRNA(Cys) + 13 His-tRNA(His) + 28 Tyr-tRNA(Tyr) + 32 Ala-tRNA(Ala) + 22 Asn-tRNA(Asn) + 15 Gln-tRNA(Gln) + 48 Gly-tRNA(Gly) + 41 Lys-tRNA(Lys) + 29 Phe-tRNA(Phe) + 35 Pro-tRNA(Pro) + 25 Ser-tRNA(Ser) + 36 Thr-tRNA(Thr) + 39 Asp-tRNA(Asp) + 19 s_0428 + 42 s_0748 -> 2226 H+ + 1113 ADP + 2226 phosphate + 1113 GDP + 19 tRNA(Val), cytoplasmic + 34 tRNA(Ile), cytoplasmic + 49 tRNA(Leu), cytoplasmic + 12 tRNA(Trp), cytoplasmic + 15 tRNA(Met), cytoplasmic + 3 tRNA(Cys), cytoplasmic + 13 tRNA(His), cytoplasmic + 28 tRNA(Tyr), cytoplasmic + 32 tRNA(Ala), cytoplasmic + 22 tRNA(Asn), cytoplasmic + 15 tRNA(Gln), cytoplasmic + 48 tRNA(Gly), cytoplasmic + 41 tRNA(Lys), cytoplasmic + 29 tRNA(Phe), cytoplasmic + 35 tRNA(Pro), cytoplasmic + 25 tRNA(Ser), cytoplasmic + 36 tRNA(Thr), cytoplasmic + 39 tRNA(Asp), cytoplasmic + KLMA 80153 peptide + 19 s_1583 + 42 s_1591 in the cytoplasm. r_KLMA_80153_peptide_translation, no gene assigned.
- 303 ATP + 606 H2O + 303 GTP + 10 Val-tRNA(Val) + 8 Ile-tRNA(Ile) + 12 Leu-tRNA(Leu) + 6 Trp-tRNA(Trp) + 3 Met-tRNA(Met) + His-tRNA(His) + 5 Tyr-tRNA(Tyr) + 18 Ala-tRNA(Ala) + 3 Asn-tRNA(Asn) + 10 Gln-tRNA(Gln) + 10 Gly-tRNA(Gly) + 12 Lys-tRNA(Lys) + 2 Phe-tRNA(Phe) + 9 Pro-tRNA(Pro) + 14 Ser-tRNA(Ser) + 5 Thr-tRNA(Thr) + 6 Asp-tRNA(Asp) + 9 s_0428 + 8 s_0748 -> 606 H+ + 303 ADP + 606 phosphate + 303 GDP + 10 tRNA(Val), cytoplasmic + 8 tRNA(Ile), cytoplasmic + 12 tRNA(Leu), cytoplasmic + 6 tRNA(Trp), cytoplasmic + 3 tRNA(Met), cytoplasmic + tRNA(His), cytoplasmic + 5 tRNA(Tyr), cytoplasmic + 18 tRNA(Ala), cytoplasmic + 3 tRNA(Asn), cytoplasmic + 10 tRNA(Gln), cytoplasmic + 10 tRNA(Gly), cytoplasmic + 12 tRNA(Lys), cytoplasmic + 2 tRNA(Phe), cytoplasmic + 9 tRNA(Pro), cytoplasmic + 14 tRNA(Ser), cytoplasmic + 5 tRNA(Thr), cytoplasmic + 6 tRNA(Asp), cytoplasmic + KLMA 80159 peptide + 9 s_1583 + 8 s_1591 in the cytoplasm. r_KLMA_80159_peptide_translation, no gene assigned.
- 781 ATP + 1562 H2O + 781 GTP + 23 Val-tRNA(Val) + 31 Ile-tRNA(Ile) + 46 Leu-tRNA(Leu) + Trp-tRNA(Trp) + 6 Met-tRNA(Met) + 6 Cys-tRNA(Cys) + 4 His-tRNA(His) + 16 Tyr-tRNA(Tyr) + 22 Ala-tRNA(Ala) + 23 Asn-tRNA(Asn) + 12 Gln-tRNA(Gln) + 21 Gly-tRNA(Gly) + 27 Lys-tRNA(Lys) + 11 Phe-tRNA(Phe) + 19 Pro-tRNA(Pro) + 23 Ser-tRNA(Ser) + 25 Thr-tRNA(Thr) + 25 Asp-tRNA(Asp) + 19 s_0428 + 30 s_0748 -> 1562 H+ + 781 ADP + 1562 phosphate + 781 GDP + 23 tRNA(Val), cytoplasmic + 31 tRNA(Ile), cytoplasmic + 46 tRNA(Leu), cytoplasmic + tRNA(Trp), cytoplasmic + 6 tRNA(Met), cytoplasmic + 6 tRNA(Cys), cytoplasmic + 4 tRNA(His), cytoplasmic + 16 tRNA(Tyr), cytoplasmic + 22 tRNA(Ala), cytoplasmic + 23 tRNA(Asn), cytoplasmic + 12 tRNA(Gln), cytoplasmic + 21 tRNA(Gly), cytoplasmic + 27 tRNA(Lys), cytoplasmic + 11 tRNA(Phe), cytoplasmic + 19 tRNA(Pro), cytoplasmic + 23 tRNA(Ser), cytoplasmic + 25 tRNA(Thr), cytoplasmic + 25 tRNA(Asp), cytoplasmic + KLMA 80165 peptide + 19 s_1583 + 30 s_1591 in the cytoplasm. r_KLMA_80165_peptide_translation, no gene assigned.
- 1099 ATP + 2198 H2O + 1099 GTP + 39 Val-tRNA(Val) + 44 Ile-tRNA(Ile) + 55 Leu-tRNA(Leu) + 8 Trp-tRNA(Trp) + 20 Met-tRNA(Met) + 12 Cys-tRNA(Cys) + His-tRNA(His) + 24 Tyr-tRNA(Tyr) + 44 Ala-tRNA(Ala) + 17 Asn-tRNA(Asn) + 15 Gln-tRNA(Gln) + 45 Gly-tRNA(Gly) + 30 Lys-tRNA(Lys) + 34 Phe-tRNA(Phe) + 19 Pro-tRNA(Pro) + 48 Ser-tRNA(Ser) + 31 Thr-tRNA(Thr) + 22 Asp-tRNA(Asp) + 21 s_0428 + 20 s_0748 -> 2198 H+ + 1099 ADP + 2198 phosphate + 1099 GDP + 39 tRNA(Val), cytoplasmic + 44 tRNA(Ile), cytoplasmic + 55 tRNA(Leu), cytoplasmic + 8 tRNA(Trp), cytoplasmic + 20 tRNA(Met), cytoplasmic + 12 tRNA(Cys), cytoplasmic + tRNA(His), cytoplasmic + 24 tRNA(Tyr), cytoplasmic + 44 tRNA(Ala), cytoplasmic + 17 tRNA(Asn), cytoplasmic + 15 tRNA(Gln), cytoplasmic + 45 tRNA(Gly), cytoplasmic + 30 tRNA(Lys), cytoplasmic + 34 tRNA(Phe), cytoplasmic + 19 tRNA(Pro), cytoplasmic + 48 tRNA(Ser), cytoplasmic + 31 tRNA(Thr), cytoplasmic + 22 tRNA(Asp), cytoplasmic + KLMA 80174 peptide + 21 s_1583 + 20 s_1591 in the cytoplasm. r_KLMA_80174_peptide_translation, no gene assigned.
- 1113 ATP + 2226 H2O + 1113 GTP + 19 Val-tRNA(Val) + 34 Ile-tRNA(Ile) + 49 Leu-tRNA(Leu) + 12 Trp-tRNA(Trp) + 15 Met-tRNA(Met) + 3 Cys-tRNA(Cys) + 13 His-tRNA(His) + 28 Tyr-tRNA(Tyr) + 32 Ala-tRNA(Ala) + 22 Asn-tRNA(Asn) + 15 Gln-tRNA(Gln) + 48 Gly-tRNA(Gly) + 41 Lys-tRNA(Lys) + 29 Phe-tRNA(Phe) + 35 Pro-tRNA(Pro) + 25 Ser-tRNA(Ser) + 36 Thr-tRNA(Thr) + 39 Asp-tRNA(Asp) + 19 s_0428 + 42 s_0748 -> 2226 H+ + 1113 ADP + 2226 phosphate + 1113 GDP + 19 tRNA(Val), cytoplasmic + 34 tRNA(Ile), cytoplasmic + 49 tRNA(Leu), cytoplasmic + 12 tRNA(Trp), cytoplasmic + 15 tRNA(Met), cytoplasmic + 3 tRNA(Cys), cytoplasmic + 13 tRNA(His), cytoplasmic + 28 tRNA(Tyr), cytoplasmic + 32 tRNA(Ala), cytoplasmic + 22 tRNA(Asn), cytoplasmic + 15 tRNA(Gln), cytoplasmic + 48 tRNA(Gly), cytoplasmic + 41 tRNA(Lys), cytoplasmic + 29 tRNA(Phe), cytoplasmic + 35 tRNA(Pro), cytoplasmic + 25 tRNA(Ser), cytoplasmic + 36 tRNA(Thr), cytoplasmic + 39 tRNA(Asp), cytoplasmic + KLMA 80178 peptide + 19 s_1583 + 42 s_1591 in the cytoplasm. r_KLMA_80178_peptide_translation, no gene assigned.
- 1029 ATP + 2058 H2O + 1029 GTP + 38 Val-tRNA(Val) + 42 Ile-tRNA(Ile) + 54 Leu-tRNA(Leu) + 6 Trp-tRNA(Trp) + 14 Met-tRNA(Met) + 15 Cys-tRNA(Cys) + 4 His-tRNA(His) + 22 Tyr-tRNA(Tyr) + 25 Ala-tRNA(Ala) + 18 Asn-tRNA(Asn) + 7 Gln-tRNA(Gln) + 44 Gly-tRNA(Gly) + 28 Lys-tRNA(Lys) + 39 Phe-tRNA(Phe) + 16 Pro-tRNA(Pro) + 55 Ser-tRNA(Ser) + 33 Thr-tRNA(Thr) + 19 Asp-tRNA(Asp) + 14 s_0428 + 21 s_0748 -> 2058 H+ + 1029 ADP + 2058 phosphate + 1029 GDP + 38 tRNA(Val), cytoplasmic + 42 tRNA(Ile), cytoplasmic + 54 tRNA(Leu), cytoplasmic + 6 tRNA(Trp), cytoplasmic + 14 tRNA(Met), cytoplasmic + 15 tRNA(Cys), cytoplasmic + 4 tRNA(His), cytoplasmic + 22 tRNA(Tyr), cytoplasmic + 25 tRNA(Ala), cytoplasmic + 18 tRNA(Asn), cytoplasmic + 7 tRNA(Gln), cytoplasmic + 44 tRNA(Gly), cytoplasmic + 28 tRNA(Lys), cytoplasmic + 39 tRNA(Phe), cytoplasmic + 16 tRNA(Pro), cytoplasmic + 55 tRNA(Ser), cytoplasmic + 33 tRNA(Thr), cytoplasmic + 19 tRNA(Asp), cytoplasmic + KLMA 80179 peptide + 14 s_1583 + 21 s_1591 in the cytoplasm. r_KLMA_80179_peptide_translation, no gene assigned.
- 1113 ATP + 2226 H2O + 1113 GTP + 19 Val-tRNA(Val) + 34 Ile-tRNA(Ile) + 49 Leu-tRNA(Leu) + 12 Trp-tRNA(Trp) + 15 Met-tRNA(Met) + 3 Cys-tRNA(Cys) + 13 His-tRNA(His) + 28 Tyr-tRNA(Tyr) + 32 Ala-tRNA(Ala) + 22 Asn-tRNA(Asn) + 15 Gln-tRNA(Gln) + 48 Gly-tRNA(Gly) + 41 Lys-tRNA(Lys) + 29 Phe-tRNA(Phe) + 35 Pro-tRNA(Pro) + 25 Ser-tRNA(Ser) + 36 Thr-tRNA(Thr) + 39 Asp-tRNA(Asp) + 19 s_0428 + 42 s_0748 -> 2226 H+ + 1113 ADP + 2226 phosphate + 1113 GDP + 19 tRNA(Val), cytoplasmic + 34 tRNA(Ile), cytoplasmic + 49 tRNA(Leu), cytoplasmic + 12 tRNA(Trp), cytoplasmic + 15 tRNA(Met), cytoplasmic + 3 tRNA(Cys), cytoplasmic + 13 tRNA(His), cytoplasmic + 28 tRNA(Tyr), cytoplasmic + 32 tRNA(Ala), cytoplasmic + 22 tRNA(Asn), cytoplasmic + 15 tRNA(Gln), cytoplasmic + 48 tRNA(Gly), cytoplasmic + 41 tRNA(Lys), cytoplasmic + 29 tRNA(Phe), cytoplasmic + 35 tRNA(Pro), cytoplasmic + 25 tRNA(Ser), cytoplasmic + 36 tRNA(Thr), cytoplasmic + 39 tRNA(Asp), cytoplasmic + KLMA 80180 peptide + 19 s_1583 + 42 s_1591 in the cytoplasm. r_KLMA_80180_peptide_translation, no gene assigned.
- 627 ATP + 1254 H2O + 627 GTP + 18 Val-tRNA(Val) + 12 Ile-tRNA(Ile) + 22 Leu-tRNA(Leu) + 10 Trp-tRNA(Trp) + 6 Met-tRNA(Met) + 4 Cys-tRNA(Cys) + 2 His-tRNA(His) + 12 Tyr-tRNA(Tyr) + 34 Ala-tRNA(Ala) + 17 Asn-tRNA(Asn) + 11 Gln-tRNA(Gln) + 23 Gly-tRNA(Gly) + 17 Lys-tRNA(Lys) + 16 Phe-tRNA(Phe) + 7 Pro-tRNA(Pro) + 32 Ser-tRNA(Ser) + 22 Thr-tRNA(Thr) + 28 Asp-tRNA(Asp) + 5 s_0428 + 15 s_0748 -> 1254 H+ + 627 ADP + 1254 phosphate + 627 GDP + 18 tRNA(Val), cytoplasmic + 12 tRNA(Ile), cytoplasmic + 22 tRNA(Leu), cytoplasmic + 10 tRNA(Trp), cytoplasmic + 6 tRNA(Met), cytoplasmic + 4 tRNA(Cys), cytoplasmic + 2 tRNA(His), cytoplasmic + 12 tRNA(Tyr), cytoplasmic + 34 tRNA(Ala), cytoplasmic + 17 tRNA(Asn), cytoplasmic + 11 tRNA(Gln), cytoplasmic + 23 tRNA(Gly), cytoplasmic + 17 tRNA(Lys), cytoplasmic + 16 tRNA(Phe), cytoplasmic + 7 tRNA(Pro), cytoplasmic + 32 tRNA(Ser), cytoplasmic + 22 tRNA(Thr), cytoplasmic + 28 tRNA(Asp), cytoplasmic + KLMA 80185 peptide + 5 s_1583 + 15 s_1591 in the cytoplasm. r_KLMA_80185_peptide_translation, no gene assigned.
- 3553 ATP + 7106 H2O + 3553 GTP + 85 Val-tRNA(Val) + 158 Ile-tRNA(Ile) + 189 Leu-tRNA(Leu) + 35 Trp-tRNA(Trp) + 36 Met-tRNA(Met) + 31 Cys-tRNA(Cys) + 35 His-tRNA(His) + 77 Tyr-tRNA(Tyr) + 82 Ala-tRNA(Ala) + 79 Asn-tRNA(Asn) + 69 Gln-tRNA(Gln) + 86 Gly-tRNA(Gly) + 92 Lys-tRNA(Lys) + 138 Phe-tRNA(Phe) + 75 Pro-tRNA(Pro) + 151 Ser-tRNA(Ser) + 103 Thr-tRNA(Thr) + 74 Asp-tRNA(Asp) + 89 s_0428 + 92 s_0748 -> 7106 H+ + 3553 ADP + 7106 phosphate + 3553 GDP + 85 tRNA(Val), cytoplasmic + 158 tRNA(Ile), cytoplasmic + 189 tRNA(Leu), cytoplasmic + 35 tRNA(Trp), cytoplasmic + 36 tRNA(Met), cytoplasmic + 31 tRNA(Cys), cytoplasmic + 35 tRNA(His), cytoplasmic + 77 tRNA(Tyr), cytoplasmic + 82 tRNA(Ala), cytoplasmic + 79 tRNA(Asn), cytoplasmic + 69 tRNA(Gln), cytoplasmic + 86 tRNA(Gly), cytoplasmic + 92 tRNA(Lys), cytoplasmic + 138 tRNA(Phe), cytoplasmic + 75 tRNA(Pro), cytoplasmic + 151 tRNA(Ser), cytoplasmic + 103 tRNA(Thr), cytoplasmic + 74 tRNA(Asp), cytoplasmic + KLMA 80197 peptide + 89 s_1583 + 92 s_1591 in the cytoplasm. r_KLMA_80197_peptide_translation, no gene assigned.
- 1113 ATP + 2226 H2O + 1113 GTP + 19 Val-tRNA(Val) + 34 Ile-tRNA(Ile) + 49 Leu-tRNA(Leu) + 12 Trp-tRNA(Trp) + 15 Met-tRNA(Met) + 3 Cys-tRNA(Cys) + 13 His-tRNA(His) + 28 Tyr-tRNA(Tyr) + 32 Ala-tRNA(Ala) + 22 Asn-tRNA(Asn) + 15 Gln-tRNA(Gln) + 48 Gly-tRNA(Gly) + 41 Lys-tRNA(Lys) + 29 Phe-tRNA(Phe) + 35 Pro-tRNA(Pro) + 25 Ser-tRNA(Ser) + 36 Thr-tRNA(Thr) + 39 Asp-tRNA(Asp) + 19 s_0428 + 42 s_0748 -> 2226 H+ + 1113 ADP + 2226 phosphate + 1113 GDP + 19 tRNA(Val), cytoplasmic + 34 tRNA(Ile), cytoplasmic + 49 tRNA(Leu), cytoplasmic + 12 tRNA(Trp), cytoplasmic + 15 tRNA(Met), cytoplasmic + 3 tRNA(Cys), cytoplasmic + 13 tRNA(His), cytoplasmic + 28 tRNA(Tyr), cytoplasmic + 32 tRNA(Ala), cytoplasmic + 22 tRNA(Asn), cytoplasmic + 15 tRNA(Gln), cytoplasmic + 48 tRNA(Gly), cytoplasmic + 41 tRNA(Lys), cytoplasmic + 29 tRNA(Phe), cytoplasmic + 35 tRNA(Pro), cytoplasmic + 25 tRNA(Ser), cytoplasmic + 36 tRNA(Thr), cytoplasmic + 39 tRNA(Asp), cytoplasmic + KLMA 80200 peptide + 19 s_1583 + 42 s_1591 in the cytoplasm. r_KLMA_80200_peptide_translation, no gene assigned.
- 693 ATP + 1386 H2O + 693 GTP + 32 Val-tRNA(Val) + 24 Ile-tRNA(Ile) + 36 Leu-tRNA(Leu) + 5 Trp-tRNA(Trp) + 7 Met-tRNA(Met) + 6 Cys-tRNA(Cys) + 3 His-tRNA(His) + 11 Tyr-tRNA(Tyr) + 22 Ala-tRNA(Ala) + 18 Asn-tRNA(Asn) + 10 Gln-tRNA(Gln) + 24 Gly-tRNA(Gly) + 26 Lys-tRNA(Lys) + 31 Phe-tRNA(Phe) + 10 Pro-tRNA(Pro) + 33 Ser-tRNA(Ser) + 18 Thr-tRNA(Thr) + 9 Asp-tRNA(Asp) + 7 s_0428 + 14 s_0748 -> 1386 H+ + 693 ADP + 1386 phosphate + 693 GDP + 32 tRNA(Val), cytoplasmic + 24 tRNA(Ile), cytoplasmic + 36 tRNA(Leu), cytoplasmic + 5 tRNA(Trp), cytoplasmic + 7 tRNA(Met), cytoplasmic + 6 tRNA(Cys), cytoplasmic + 3 tRNA(His), cytoplasmic + 11 tRNA(Tyr), cytoplasmic + 22 tRNA(Ala), cytoplasmic + 18 tRNA(Asn), cytoplasmic + 10 tRNA(Gln), cytoplasmic + 24 tRNA(Gly), cytoplasmic + 26 tRNA(Lys), cytoplasmic + 31 tRNA(Phe), cytoplasmic + 10 tRNA(Pro), cytoplasmic + 33 tRNA(Ser), cytoplasmic + 18 tRNA(Thr), cytoplasmic + 9 tRNA(Asp), cytoplasmic + KLMA 80204 peptide + 7 s_1583 + 14 s_1591 in the cytoplasm. r_KLMA_80204_peptide_translation, no gene assigned.
- 1113 ATP + 2226 H2O + 1113 GTP + 19 Val-tRNA(Val) + 34 Ile-tRNA(Ile) + 49 Leu-tRNA(Leu) + 12 Trp-tRNA(Trp) + 15 Met-tRNA(Met) + 3 Cys-tRNA(Cys) + 13 His-tRNA(His) + 28 Tyr-tRNA(Tyr) + 32 Ala-tRNA(Ala) + 22 Asn-tRNA(Asn) + 15 Gln-tRNA(Gln) + 48 Gly-tRNA(Gly) + 41 Lys-tRNA(Lys) + 29 Phe-tRNA(Phe) + 35 Pro-tRNA(Pro) + 25 Ser-tRNA(Ser) + 36 Thr-tRNA(Thr) + 39 Asp-tRNA(Asp) + 19 s_0428 + 42 s_0748 -> 2226 H+ + 1113 ADP + 2226 phosphate + 1113 GDP + 19 tRNA(Val), cytoplasmic + 34 tRNA(Ile), cytoplasmic + 49 tRNA(Leu), cytoplasmic + 12 tRNA(Trp), cytoplasmic + 15 tRNA(Met), cytoplasmic + 3 tRNA(Cys), cytoplasmic + 13 tRNA(His), cytoplasmic + 28 tRNA(Tyr), cytoplasmic + 32 tRNA(Ala), cytoplasmic + 22 tRNA(Asn), cytoplasmic + 15 tRNA(Gln), cytoplasmic + 48 tRNA(Gly), cytoplasmic + 41 tRNA(Lys), cytoplasmic + 29 tRNA(Phe), cytoplasmic + 35 tRNA(Pro), cytoplasmic + 25 tRNA(Ser), cytoplasmic + 36 tRNA(Thr), cytoplasmic + 39 tRNA(Asp), cytoplasmic + KLMA 80208 peptide + 19 s_1583 + 42 s_1591 in the cytoplasm. r_KLMA_80208_peptide_translation, no gene assigned.
- 547 ATP + 1094 H2O + 547 GTP + 29 Val-tRNA(Val) + 16 Ile-tRNA(Ile) + 25 Leu-tRNA(Leu) + Trp-tRNA(Trp) + 4 Met-tRNA(Met) + 5 Cys-tRNA(Cys) + 7 His-tRNA(His) + 7 Tyr-tRNA(Tyr) + 20 Ala-tRNA(Ala) + 9 Asn-tRNA(Asn) + 11 Gln-tRNA(Gln) + 20 Gly-tRNA(Gly) + 19 Lys-tRNA(Lys) + 12 Phe-tRNA(Phe) + 13 Pro-tRNA(Pro) + 21 Ser-tRNA(Ser) + 9 Thr-tRNA(Thr) + 18 Asp-tRNA(Asp) + 13 s_0428 + 14 s_0748 -> 1094 H+ + 547 ADP + 1094 phosphate + 547 GDP + 29 tRNA(Val), cytoplasmic + 16 tRNA(Ile), cytoplasmic + 25 tRNA(Leu), cytoplasmic + tRNA(Trp), cytoplasmic + 4 tRNA(Met), cytoplasmic + 5 tRNA(Cys), cytoplasmic + 7 tRNA(His), cytoplasmic + 7 tRNA(Tyr), cytoplasmic + 20 tRNA(Ala), cytoplasmic + 9 tRNA(Asn), cytoplasmic + 11 tRNA(Gln), cytoplasmic + 20 tRNA(Gly), cytoplasmic + 19 tRNA(Lys), cytoplasmic + 12 tRNA(Phe), cytoplasmic + 13 tRNA(Pro), cytoplasmic + 21 tRNA(Ser), cytoplasmic + 9 tRNA(Thr), cytoplasmic + 18 tRNA(Asp), cytoplasmic + KLMA 80221 peptide + 13 s_1583 + 14 s_1591 in the cytoplasm. r_KLMA_80221_peptide_translation, no gene assigned.
- 1113 ATP + 2226 H2O + 1113 GTP + 19 Val-tRNA(Val) + 34 Ile-tRNA(Ile) + 49 Leu-tRNA(Leu) + 12 Trp-tRNA(Trp) + 15 Met-tRNA(Met) + 3 Cys-tRNA(Cys) + 13 His-tRNA(His) + 28 Tyr-tRNA(Tyr) + 32 Ala-tRNA(Ala) + 22 Asn-tRNA(Asn) + 15 Gln-tRNA(Gln) + 48 Gly-tRNA(Gly) + 41 Lys-tRNA(Lys) + 29 Phe-tRNA(Phe) + 35 Pro-tRNA(Pro) + 25 Ser-tRNA(Ser) + 36 Thr-tRNA(Thr) + 39 Asp-tRNA(Asp) + 19 s_0428 + 42 s_0748 -> 2226 H+ + 1113 ADP + 2226 phosphate + 1113 GDP + 19 tRNA(Val), cytoplasmic + 34 tRNA(Ile), cytoplasmic + 49 tRNA(Leu), cytoplasmic + 12 tRNA(Trp), cytoplasmic + 15 tRNA(Met), cytoplasmic + 3 tRNA(Cys), cytoplasmic + 13 tRNA(His), cytoplasmic + 28 tRNA(Tyr), cytoplasmic + 32 tRNA(Ala), cytoplasmic + 22 tRNA(Asn), cytoplasmic + 15 tRNA(Gln), cytoplasmic + 48 tRNA(Gly), cytoplasmic + 41 tRNA(Lys), cytoplasmic + 29 tRNA(Phe), cytoplasmic + 35 tRNA(Pro), cytoplasmic + 25 tRNA(Ser), cytoplasmic + 36 tRNA(Thr), cytoplasmic + 39 tRNA(Asp), cytoplasmic + KLMA 80225 peptide + 19 s_1583 + 42 s_1591 in the cytoplasm. r_KLMA_80225_peptide_translation, no gene assigned.
- 251 ATP + 502 H2O + 251 GTP + 13 Val-tRNA(Val) + 8 Ile-tRNA(Ile) + 20 Leu-tRNA(Leu) + 2 Met-tRNA(Met) + Cys-tRNA(Cys) + 2 His-tRNA(His) + 2 Tyr-tRNA(Tyr) + 8 Ala-tRNA(Ala) + 8 Asn-tRNA(Asn) + 7 Gln-tRNA(Gln) + 6 Gly-tRNA(Gly) + 7 Lys-tRNA(Lys) + 15 Phe-tRNA(Phe) + 3 Pro-tRNA(Pro) + 12 Ser-tRNA(Ser) + 4 Thr-tRNA(Thr) + 2 Asp-tRNA(Asp) + 3 s_0428 + 2 s_0748 -> 502 H+ + 251 ADP + 502 phosphate + 251 GDP + 13 tRNA(Val), cytoplasmic + 8 tRNA(Ile), cytoplasmic + 20 tRNA(Leu), cytoplasmic + 2 tRNA(Met), cytoplasmic + tRNA(Cys), cytoplasmic + 2 tRNA(His), cytoplasmic + 2 tRNA(Tyr), cytoplasmic + 8 tRNA(Ala), cytoplasmic + 8 tRNA(Asn), cytoplasmic + 7 tRNA(Gln), cytoplasmic + 6 tRNA(Gly), cytoplasmic + 7 tRNA(Lys), cytoplasmic + 15 tRNA(Phe), cytoplasmic + 3 tRNA(Pro), cytoplasmic + 12 tRNA(Ser), cytoplasmic + 4 tRNA(Thr), cytoplasmic + 2 tRNA(Asp), cytoplasmic + KLMA 80229 peptide + 3 s_1583 + 2 s_1591 in the cytoplasm. r_KLMA_80229_peptide_translation, no gene assigned.
- 1451 ATP + 2902 H2O + 1451 GTP + 45 Val-tRNA(Val) + 57 Ile-tRNA(Ile) + 77 Leu-tRNA(Leu) + 5 Trp-tRNA(Trp) + 21 Met-tRNA(Met) + 5 Cys-tRNA(Cys) + 10 His-tRNA(His) + 27 Tyr-tRNA(Tyr) + 40 Ala-tRNA(Ala) + 41 Asn-tRNA(Asn) + 17 Gln-tRNA(Gln) + 48 Gly-tRNA(Gly) + 45 Lys-tRNA(Lys) + 57 Phe-tRNA(Phe) + 36 Pro-tRNA(Pro) + 75 Ser-tRNA(Ser) + 37 Thr-tRNA(Thr) + 31 Asp-tRNA(Asp) + 25 s_0428 + 26 s_0748 -> 2902 H+ + 1451 ADP + 2902 phosphate + 1451 GDP + 45 tRNA(Val), cytoplasmic + 57 tRNA(Ile), cytoplasmic + 77 tRNA(Leu), cytoplasmic + 5 tRNA(Trp), cytoplasmic + 21 tRNA(Met), cytoplasmic + 5 tRNA(Cys), cytoplasmic + 10 tRNA(His), cytoplasmic + 27 tRNA(Tyr), cytoplasmic + 40 tRNA(Ala), cytoplasmic + 41 tRNA(Asn), cytoplasmic + 17 tRNA(Gln), cytoplasmic + 48 tRNA(Gly), cytoplasmic + 45 tRNA(Lys), cytoplasmic + 57 tRNA(Phe), cytoplasmic + 36 tRNA(Pro), cytoplasmic + 75 tRNA(Ser), cytoplasmic + 37 tRNA(Thr), cytoplasmic + 31 tRNA(Asp), cytoplasmic + KLMA 80233 peptide + 25 s_1583 + 26 s_1591 in the cytoplasm. r_KLMA_80233_peptide_translation, no gene assigned.
- 525 ATP + 1050 H2O + 525 GTP + 15 Val-tRNA(Val) + 24 Ile-tRNA(Ile) + 23 Leu-tRNA(Leu) + 5 Met-tRNA(Met) + Cys-tRNA(Cys) + 9 His-tRNA(His) + 5 Tyr-tRNA(Tyr) + 14 Ala-tRNA(Ala) + 18 Asn-tRNA(Asn) + 25 Gln-tRNA(Gln) + 7 Gly-tRNA(Gly) + 16 Lys-tRNA(Lys) + 5 Phe-tRNA(Phe) + 5 Pro-tRNA(Pro) + 19 Ser-tRNA(Ser) + 17 Thr-tRNA(Thr) + 14 Asp-tRNA(Asp) + 13 s_0428 + 27 s_0748 -> 1050 H+ + 525 ADP + 1050 phosphate + 525 GDP + 15 tRNA(Val), cytoplasmic + 24 tRNA(Ile), cytoplasmic + 23 tRNA(Leu), cytoplasmic + 5 tRNA(Met), cytoplasmic + tRNA(Cys), cytoplasmic + 9 tRNA(His), cytoplasmic + 5 tRNA(Tyr), cytoplasmic + 14 tRNA(Ala), cytoplasmic + 18 tRNA(Asn), cytoplasmic + 25 tRNA(Gln), cytoplasmic + 7 tRNA(Gly), cytoplasmic + 16 tRNA(Lys), cytoplasmic + 5 tRNA(Phe), cytoplasmic + 5 tRNA(Pro), cytoplasmic + 19 tRNA(Ser), cytoplasmic + 17 tRNA(Thr), cytoplasmic + 14 tRNA(Asp), cytoplasmic + KLMA 80235 peptide + 13 s_1583 + 27 s_1591 in the cytoplasm. r_KLMA_80235_peptide_translation, no gene assigned.
- 577 ATP + 1154 H2O + 577 GTP + 17 Val-tRNA(Val) + 10 Ile-tRNA(Ile) + 18 Leu-tRNA(Leu) + 7 Trp-tRNA(Trp) + 7 Met-tRNA(Met) + 5 Cys-tRNA(Cys) + 7 His-tRNA(His) + 9 Tyr-tRNA(Tyr) + 15 Ala-tRNA(Ala) + 15 Asn-tRNA(Asn) + 11 Gln-tRNA(Gln) + 20 Gly-tRNA(Gly) + 21 Lys-tRNA(Lys) + 14 Phe-tRNA(Phe) + 24 Pro-tRNA(Pro) + 21 Ser-tRNA(Ser) + 14 Thr-tRNA(Thr) + 25 Asp-tRNA(Asp) + 11 s_0428 + 17 s_0748 -> 1154 H+ + 577 ADP + 1154 phosphate + 577 GDP + 17 tRNA(Val), cytoplasmic + 10 tRNA(Ile), cytoplasmic + 18 tRNA(Leu), cytoplasmic + 7 tRNA(Trp), cytoplasmic + 7 tRNA(Met), cytoplasmic + 5 tRNA(Cys), cytoplasmic + 7 tRNA(His), cytoplasmic + 9 tRNA(Tyr), cytoplasmic + 15 tRNA(Ala), cytoplasmic + 15 tRNA(Asn), cytoplasmic + 11 tRNA(Gln), cytoplasmic + 20 tRNA(Gly), cytoplasmic + 21 tRNA(Lys), cytoplasmic + 14 tRNA(Phe), cytoplasmic + 24 tRNA(Pro), cytoplasmic + 21 tRNA(Ser), cytoplasmic + 14 tRNA(Thr), cytoplasmic + 25 tRNA(Asp), cytoplasmic + KLMA 80238 peptide + 11 s_1583 + 17 s_1591 in the cytoplasm. r_KLMA_80238_peptide_translation, no gene assigned.
- 1147 ATP + 2294 H2O + 1147 GTP + 40 Val-tRNA(Val) + 49 Ile-tRNA(Ile) + 53 Leu-tRNA(Leu) + 7 Trp-tRNA(Trp) + 19 Met-tRNA(Met) + 9 Cys-tRNA(Cys) + 9 His-tRNA(His) + 17 Tyr-tRNA(Tyr) + 45 Ala-tRNA(Ala) + 21 Asn-tRNA(Asn) + 19 Gln-tRNA(Gln) + 47 Gly-tRNA(Gly) + 27 Lys-tRNA(Lys) + 38 Phe-tRNA(Phe) + 20 Pro-tRNA(Pro) + 49 Ser-tRNA(Ser) + 40 Thr-tRNA(Thr) + 23 Asp-tRNA(Asp) + 18 s_0428 + 23 s_0748 -> 2294 H+ + 1147 ADP + 2294 phosphate + 1147 GDP + 40 tRNA(Val), cytoplasmic + 49 tRNA(Ile), cytoplasmic + 53 tRNA(Leu), cytoplasmic + 7 tRNA(Trp), cytoplasmic + 19 tRNA(Met), cytoplasmic + 9 tRNA(Cys), cytoplasmic + 9 tRNA(His), cytoplasmic + 17 tRNA(Tyr), cytoplasmic + 45 tRNA(Ala), cytoplasmic + 21 tRNA(Asn), cytoplasmic + 19 tRNA(Gln), cytoplasmic + 47 tRNA(Gly), cytoplasmic + 27 tRNA(Lys), cytoplasmic + 38 tRNA(Phe), cytoplasmic + 20 tRNA(Pro), cytoplasmic + 49 tRNA(Ser), cytoplasmic + 40 tRNA(Thr), cytoplasmic + 23 tRNA(Asp), cytoplasmic + KLMA 80273 peptide + 18 s_1583 + 23 s_1591 in the cytoplasm. r_KLMA_80273_peptide_translation, no gene assigned.
- 875 ATP + 1750 H2O + 875 GTP + 19 Val-tRNA(Val) + 31 Ile-tRNA(Ile) + 69 Leu-tRNA(Leu) + 11 Trp-tRNA(Trp) + 11 Met-tRNA(Met) + 10 Cys-tRNA(Cys) + 9 His-tRNA(His) + 29 Tyr-tRNA(Tyr) + 18 Ala-tRNA(Ala) + 19 Asn-tRNA(Asn) + 11 Gln-tRNA(Gln) + 31 Gly-tRNA(Gly) + 20 Lys-tRNA(Lys) + 24 Phe-tRNA(Phe) + 20 Pro-tRNA(Pro) + 30 Ser-tRNA(Ser) + 25 Thr-tRNA(Thr) + 16 Asp-tRNA(Asp) + 15 s_0428 + 19 s_0748 -> 1750 H+ + 875 ADP + 1750 phosphate + 875 GDP + 19 tRNA(Val), cytoplasmic + 31 tRNA(Ile), cytoplasmic + 69 tRNA(Leu), cytoplasmic + 11 tRNA(Trp), cytoplasmic + 11 tRNA(Met), cytoplasmic + 10 tRNA(Cys), cytoplasmic + 9 tRNA(His), cytoplasmic + 29 tRNA(Tyr), cytoplasmic + 18 tRNA(Ala), cytoplasmic + 19 tRNA(Asn), cytoplasmic + 11 tRNA(Gln), cytoplasmic + 31 tRNA(Gly), cytoplasmic + 20 tRNA(Lys), cytoplasmic + 24 tRNA(Phe), cytoplasmic + 20 tRNA(Pro), cytoplasmic + 30 tRNA(Ser), cytoplasmic + 25 tRNA(Thr), cytoplasmic + 16 tRNA(Asp), cytoplasmic + KLMA 80276 peptide + 15 s_1583 + 19 s_1591 in the cytoplasm. r_KLMA_80276_peptide_translation, no gene assigned.